One subsystem of mko_add_c0_from_modelseed (xinlia/BuildGEM), a genome-scale metabolic model of Methylomonas koyamae: 63 reactions.
The model file names no subsystems; reactions are grouped by the subsystem or pathway that their identifiers have in BiGG, VMH, KEGG or MetaCyc, so a group may be only a fragment of its pathway.

1. Urea amidohydrolase, EC 3.5.1.5
   H2O + 2 H+ + Urea -> CO2 + 2 NH3  (cytosol)

2. 2'-Deoxyguanosine 5'-diphosphate:oxidized-thioredoxin 2'-oxidoreductase, EC 1.17.4.1
   GDP + trdrd -> dGDP + trdox + H2O  (cytosol)

3. ATP:(d)GMP phosphotransferase, EC 2.7.4.12, 2.7.4.8
   dGMP + ATP + H+ <-> ADP + dGDP  (cytosol)

4. ATP:dGDP phosphotransferase, EC 2.7.4.6
   ATP + dGDP <-> dGTP + ADP  (cytosol)

5. 5-Phospho-D-ribosylamine:glycine ligase (ADP-forming), EC 6.3.4.13
   Glycine + ATP + 5-Phosphoribosylamine -> GAR + ADP + Phosphate + H+  (cytosol)

6. ATP diphosphate-lyase (cyclizing; 3',5'-cyclic-AMP-forming), EC 4.6.1.1
   ATP <-> cAMP + PPi + H+  (cytosol)

7. Adenosine 3',5'-phosphate 5'-nucleotidohydrolase, EC 3.1.4.17, 3.1.4.53
   H2O + cAMP <-> AMP + H+  (cytosol)

8. 2'-Deoxyadenosine 5'-diphosphate:oxidized-thioredoxin 2'-oxidoreductase, EC 1.17.4.1
   ADP + trdrd -> dADP + H2O + trdox  (cytosol)

9. ATP:dAMP phosphotransferase, EC 2.7.4.11, 2.7.4.3
   ATP + H+ + dAMP <-> ADP + dADP  (cytosol)

10. ATP:dADP phosphotransferase, EC 2.7.4.6
   ATP + dADP <-> dATP + ADP  (cytosol)

11. ATP:AMP phosphotransferase, EC 2.7.4.3
   ATP + AMP + H+ <-> 2 ADP  (cytosol)

12. Adenosine 5'-monophosphate phosphohydrolase, EC 3.1.3.5
   H2O + AMP -> Adenosine + Phosphate  (cytosol)

13. Adenosine aminohydrolase, EC 3.5.4.4
   H2O + H+ + Adenosine -> NH3 + Inosine  (cytosol)

14. inosine:phosphate alpha-D-ribosyltransferase, EC 2.4.2.1, 2.4.2.15
   Phosphate + Inosine <-> HYXN + Ribose 1-phosphate  (cytosol)

15. Xanthosine:orthophosphate ribosyltransferase, EC 2.4.2.-, 2.4.2.1
   Xanthosine + Phosphate <-> XAN + Ribose 1-phosphate  (cytosol)

16. Adenosine:phosphate alpha-D-ribosyltransferase, EC 2.4.2.1
   Phosphate + Adenosine <-> Adenine + Ribose 1-phosphate  (cytosol)

17. AMP:diphosphate phospho-D-ribosyltransferase, EC 2.4.2.7, 2.4.2.8
   PPi + AMP + H+ <-> Adenine + PRPP  (cytosol)

18. 1-(5'-Phosphoribosyl)-5-amino-4-imidazolecarboxamide:pyrophosphate phosphoribosyltransferase, EC 2.4.2.7
   PPi + H+ + AICAR <-> 5-Amino-4-imidazolecarboxyamide + PRPP  (cytosol)

19. guanosine:phosphate alpha-D-ribosyltransferase, EC 2.4.2.1, 2.4.2.15
   Phosphate + Guanosine <-> Guanine + Ribose 1-phosphate  (cytosol)

20. Guanine aminohydrolase, EC 3.5.4.3
   H2O + H+ + Guanine -> NH3 + XAN  (cytosol)

21. ATP:adenosine 5'-phosphotransferase, EC 2.7.1.20, 2.7.1.74
   ATP + Adenosine <-> ADP + AMP + H+  (cytosol)

22. 2'-Deoxyadenosine 5'-monophosphate phosphohydrolase, EC 3.1.3.5
   dAMP + H2O <-> Deoxyadenosine + Phosphate  (cytosol)

23. ATP:IDP phosphotransferase, EC 2.7.4.6
   IDP + ATP <-> ITP + ADP  (cytosol)

24. Inosine 5'-triphosphate pyrophosphohydrolase, EC 3.6.1.-, 3.6.1.19, 3.6.1.8
   H2O + ITP -> PPi + 2 H+ + IMP  (cytosol)

25. IMP 1,2-hydrolase (decyclizing), EC 2.1.2.3, 3.5.4.10
   IMP + H2O <-> FAICAR  (cytosol)

26. IMP:L-aspartate ligase (GDP-forming), EC 6.3.4.4
   GTP + L-Aspartate + IMP -> Phosphate + GDP + 2 H+ + Adenylosuccinate  (cytosol)

27. N6-(1,2-dicarboxyethyl)AMP AMP-lyase (fumarate-forming), EC 4.3.2.2
   Adenylosuccinate -> AMP + Fumarate  (cytosol)

28. 1-(5'-Phosphoribosyl)-5-amino-4-(N-succinocarboxamide)-imidazole AMP-lyase, EC 4.3.2.2
   SAICAR <-> Fumarate + AICAR  (cytosol)

29. 10-Formyltetrahydrofolate:5'-phosphoribosyl-5-amino-4-imidazolecarboxamide formyltransferase, EC 2.1.2.3
   10-Formyltetrahydrofolate + AICAR -> Tetrahydrofolate + FAICAR  (cytosol)

30. Inosine 5'-monophosphate phosphohydrolase, EC 3.1.3.5, 3.1.3.99
   H2O + IMP -> Inosine + Phosphate  (cytosol)

31. IMP:NAD+ oxidoreductase, EC 1.1.1.205
   H2O + NAD + IMP -> XMP + NADH + H+  (cytosol)

32. Xanthosine-5'-phosphate:ammonia ligase (AMP-forming), EC 6.3.4.1, 6.3.5.2
   ATP + NH3 + XMP -> GMP + PPi + AMP + 3 H+  (cytosol)

33. Guanosine 5'-monophosphate phosphohydrolase, EC 3.1.3.5
   H2O + GMP -> Guanosine + Phosphate  (cytosol)

34. GMP:diphosphate 5-phospho-alpha-D-ribosyltransferase, EC 2.4.2.22, 2.4.2.7, 2.4.2.8
   PPi + H+ + GMP -> Guanine + PRPP  (cytosol)

35. ATP:GMP phosphotransferase, EC 2.7.4.8
   ATP + H+ + GMP <-> ADP + GDP  (cytosol)

36. XMP:pyrophosphate phosphoribosyltransferase, EC 2.4.2.22, 2.4.2.8
   PPi + H+ + XMP -> PRPP + XAN  (cytosol)

37. Xanthosine 5'-phosphate phosphohydrolase, EC 3.1.3.5
   H2O + XMP -> Phosphate + Xanthosine  (cytosol)

38. Xanthosine-5'-phosphate:L-glutamine amido-ligase (AMP-forming), EC 6.3.5.2
   H2O + ATP + L-Glutamine + XMP -> PPi + AMP + L-Glutamate + 3 H+ + GMP  (cytosol)

39. 5-phosphoribosylamine:diphosphate phospho-alpha-D-ribosyltransferase (glutamate-amidating), EC 2.4.2.14
   5-Phosphoribosylamine + PPi + L-Glutamate + H+ -> H2O + L-Glutamine + PRPP  (cytosol)

40. 5'-Phosphoribosylformylglycinamide:L-glutamine amido-ligase (ADP-forming), EC 6.3.5.3
   N-Formyl-GAR + H2O + ATP + L-Glutamine -> ADP + Phosphate + L-Glutamate + H+ + 5'-Phosphoribosylformylglycinamidine  (cytosol)

41. 2-(Formamido)-N1-(5-phosphoribosyl)acetamidine cyclo-ligase (ADP-forming), EC 6.3.3.1
   5'-Phosphoribosylformylglycinamidine + ATP -> AIR + ADP + Phosphate + H+  (cytosol)

42. 5-amino-1-(5-phospho-D-ribosyl)imidazole:carbon-dioxide ligase (ADP-forming), EC 6.3.4.18
   ATP + H2CO3 + AIR -> 5-phosphoribosyl-5-carboxyaminoimidazole + ADP + Phosphate + 2 H+  (cytosol)

43. 5-carboxyamino-1-(5-phospho-D-ribosyl)imidazole carboxymutase, EC 5.4.99.18
   H+ + 5-phosphoribosyl-5-carboxyaminoimidazole <-> 5'-Phosphoribosyl-4-carboxy-5-aminoimidazole  (cytosol)

44. 1-(5-Phosphoribosyl)-5-amino-4-carboxyimidazole:L-aspartate ligase (ADP-forming), EC 6.3.2.6
   5'-Phosphoribosyl-4-carboxy-5-aminoimidazole + ATP + L-Aspartate <-> ADP + Phosphate + 2 H+ + SAICAR  (cytosol)

45. IMP:diphosphate phospho-D-ribosyltransferase, EC 2.4.2.8
   PPi + H+ + IMP -> HYXN + PRPP  (cytosol)

46. 2'-Deoxyguanosine 5'-monophosphate phosphohydrolase, EC 3.1.3.5
   H2O + dGMP <-> Deoxyguanosine + Phosphate  (cytosol)

47. ATP:GTP 3'-diphosphotransferase, EC 2.7.6.5
   ATP + GTP -> AMP + 2 H+ + Guanosine 5'-triphosphate,3'-diphosphate  (cytosol)

48. Guanosine 3'-diphosphate 5'-triphosphate 5'-phosphohydrolase, EC 3.6.1.11, 3.6.1.40
   Guanosine 5'-triphosphate,3'-diphosphate + H2O <-> Phosphate + H+ + Guanosine 3',5'-bis(diphosphate)  (cytosol)

49. guanosine-3',5'-bis(diphosphate) 3'-diphosphohydrolase, EC 3.1.7.2
   Guanosine 3',5'-bis(diphosphate) + H2O <-> PPi + GDP  (cytosol)

50. P1,P4-bis(5'-adenosyl)-tetraphosphate nucleotidebisphosphohydrolase, EC 3.6.1.41
   AppppA + H2O -> 2 ADP  (cytosol)

51. ATP:sulfate adenylyltransferase, EC 2.7.7.4
   Sulfate + ATP -> APS + PPi  (cytosol)

52. ATP:adenylylsulfate 3'-phosphotransferase, EC 2.7.1.25
   ATP + APS -> 3-phosphoadenylylsulfate + ADP + H+  (cytosol)

53. XTP pyrophosphohydrolase, EC 3.6.1.-, 3.6.1.19, 3.6.1.66
   XTP + H2O -> PPi + 2 H+ + XMP  (cytosol)

54. adenosine 3'-phosphate phosphohydrolase, EC 3.1.3.6
   3'-AMP + H2O -> Phosphate + Adenosine  (cytosol)

55. Guanosine 3'-phosphate phosphohydrolase, EC 3.1.3.6
   Gp + H2O -> Phosphate + Guanosine  (cytosol)

56. ADPribose ribophosphohydrolase, EC 3.6.1.-, 3.6.1.13, 3.6.1.21
   ADPribose + H2O -> AMP + 2 H+ + ribose-5-phosphate  (cytosol)

57. ATP:dIDP phosphotransferase, EC 2.7.4.6
   dIDP + ATP <-> dITP + ADP  (cytosol)

58. 2'-Deoxyinosine-5'-triphosphate pyrophosphohydrolase, EC 3.6.1.-, 3.6.1.19
   H2O + dITP -> dIMP + PPi + 2 H+  (cytosol)

59. GTP diphosphate-lyase (cyclizing; 3',5'-cyclic-GMP-forming), EC 4.6.1.1, 4.6.1.2
   GTP -> cGMP + PPi + H+  (cytosol)

60. ATP diphosphohydrolase (diphosphate-forming), EC 3.6.1.8
   H2O + ATP -> PPi + AMP + 2 H+  (cytosol)

61. GTP diphosphohydrolase (diphosphate-forming), EC 3.6.1.19, 3.6.1.8
   H2O + GTP -> PPi + 2 H+ + GMP  (cytosol)

62. ATP:GDP phosphotransferase, EC 2.7.4.6
   ATP + GDP <-> ADP + GTP  (cytosol)

63. ATP:nucleoside-diphosphate phosphotransferase, EC 2.7.4.6
   NDP + ATP <-> NTP + ADP  (cytosol)

Subsystem: Purine metabolism